Vitamins and Cofactor Biosynthesis in an organism or community that the file does not name
Subsystem of SRR9221948.asm1 (Gibbons-Lab/2021_microbiome_course_data), a genome-scale metabolic model of an organism or community that the file does not name. It holds 6 reactions and 3 genes.
The model file names no subsystems; reactions are grouped by the subsystem or pathway that their identifiers have in BiGG, VMH, KEGG or MetaCyc, so a group may be only a fragment of its pathway.

1. Adenosylcobinamide-phosphate synthase (ADCPS1), EC 6.3.1.10
   Adenosyl-cobyric acid + 1-Aminopropan-2-ol + ATP → Adenosyl cobinamide + ADP + H+ + Phosphate  (cytosol)
   Genes: k141_81_6

2. Adenosylcobinamide-phosphate synthase (ADCPS2), EC 6.3.1.10
   Adenosyl-cobyric acid + D-1-Aminopropan-2-ol O-phosphate + ATP → Adenosyl cobinamide phosphate + ADP + H+ + Phosphate  (cytosol)
   Genes: k141_81_6

3. Hydroxymethylpyrimidine kinase (CTP) (HMPK2)
   4-Amino-5-hydroxymethyl-2-methylpyrimidine + CTP → 4-Amino-2-methyl-5-phosphomethylpyrimidine + CDP + H+  (cytosol)
   Genes: k141_18_105

4. Hydroxymethylpyrimidine kinase (UTP) (HMPK3)
   4-Amino-5-hydroxymethyl-2-methylpyrimidine + UTP → 4-Amino-2-methyl-5-phosphomethylpyrimidine + H+ + UDP  (cytosol)
   Genes: k141_18_105

5. Hydroxymethylpyrimidine kinase (GTP) (HMPK4)
   4-Amino-5-hydroxymethyl-2-methylpyrimidine + GTP → 4-Amino-2-methyl-5-phosphomethylpyrimidine + GDP + H+  (cytosol)
   Genes: k141_18_105

6. Phosphopantothenate-cysteine ligase (PPNCL), EC 6.3.2.5
   D-4'-Phosphopantothenate + CTP + L-Cysteine → N-((R)-4-Phosphopantothenoyl)-L-cysteine + CDP + H+ + Phosphate  (cytosol)
   Genes: k141_54_122

Genes: k141_81_6, k141_18_105, k141_54_122